One subsystem of blankName (saracardoso/Metabolic_Models), a genome-scale metabolic model of Homo sapiens: 7 reactions and 18 genes.

reaction | equation | compartment | EC | gene rule | PMID
MAR01436 | acetoacetate + ATP + CoA → acetoacetyl-CoA + AMP + PPi | cytosol | 6.2.1.16 | AACS | 4073493
MAR01434 | acetoacetyl-CoA + CoA ⇌ 2 acetyl-CoA | cytosol | 2.3.1.9 | ACAT2 | 10064897, 10806397, 1121274, 11330060, 15733928, 1679347, 16927236, 17236799, 1735445, 1979337, 3194209, 6131897, 6378901, 7911016, 8241273
MAR03163 | butyryl-CoA + FAD → crotonyl-CoA + FADH2 | mitochondria | 1.3.99.3 | ACAD10 or ACADM or ACADS or ACAD8 or ACAD9 or ACADSB or ACAD11 | 13295225, 3597357 Closed in the default model.
MAR07709 | (R)-3-hydroxybutanoyl-CoA ⇌ crotonyl-CoA + H2O | mitochondria | 4.2.1.55 | ECHDC2 | -
MAR04461 | (R)-3-hydroxybutanoate + NAD+ ⇌ acetoacetate + H+ + NADH | mitochondria | 1.1.1.30 | BDH1 or BDH2 | 1639787, 3355176, 3705199, 475768, 719045, 7686368, 8608144, 8679568
MAR04604 | acetoacetyl-CoA + acetyl-CoA + H2O → CoA + H+ + HMG-CoA | peroxisome | 2.3.3.10 | HMGCS1 | 11087424, 11108725, 1358203, 7893153
MAR05351 | 2-hydroxybutyrate + NAD+ ⇌ 2-oxobutyrate + H+ + NADH | cytosol | 1.1.1.27 | LDHB or UEVLD or LDHC or LDHAL6A or LDHAL6B | -

Genes: ACAT2, AACS, ACAD10, ACADM, ACADS, ACAD8, ACAD9, ACADSB, ACAD11, BDH1, BDH2, HMGCS1, LDHB, UEVLD, LDHC, LDHAL6A, LDHAL6B, ECHDC2

Subsystem: Butanoate metabolism